Pyruvate metabolism in Anaerostipes caccae
Subsystem of 105841.0 (lanl/friendlyNets), a genome-scale metabolic model of Anaerostipes caccae. It holds 6 reactions and 9 genes.
The model file names no subsystems; reactions are grouped by the subsystem or pathway that their identifiers have in BiGG, VMH, KEGG or MetaCyc, so a group may be only a fragment of its pathway.

- 2 Cytochrome c3+ + L-Lactate <=> 2 Cytochrome c2+ + Pyruvate + 2 H+ in the cytosol. (S)-Lactate:ferricytochrome-c 2-oxidoreductase (EC 1.1.2.3), encoded by UBS42460.1.
- ATP + Phosphate + Pyruvate => PPi + AMP + Phosphoenolpyruvate + 2 H+ in the cytosol. ATP:pyruvate,phosphate phosphotransferase (EC 2.7.9.1), encoded by UBS41744.1.
- H2O + Acetylphosphate => Phosphate + Acetate + H+ in the cytosol. Acetyl phosphate phosphohydrolase (EC 3.6.1.7), encoded by UBS42830.1.
- NADP + L-Malate => NADPH + CO2 + Pyruvate in the cytosol. (S)-Malate:NADP+ oxidoreductase(oxaloacetate-decarboxylating) (EC 1.1.1.40), encoded by UBS41249.1.
- Acetyl-CoA + Formate => CoA + Pyruvate in the cytosol. Acetyl-CoA:formate C-acetyltransferase (EC 2.3.1.54), encoded by UBS42328.1 or UBS43456.1 or UBS43774.1 or UBS41395.1.
- (R)-S-Lactoylglutathione <=> GSH + 2-Oxopropanal in the cytosol. (R)-S-Lactoylglutathione methylglyoxal-lyase (isomerizing) (EC 4.4.1.5), encoded by UBS42704.1.